One subsystem of filtered-Reactions.tbl (DriesClose/Validation-PaRMMoSaHN), a genome-scale metabolic model of an organism or community that the file does not name: 4 reactions and 1 gene.

1. D-glucuronate aldose-ketose-isomerase, EC 5.3.1.12
   Glucuronate ⇌ D-Fructuronate  (cytosol)
   Genes: KDHFCO_04510

2. D-glucuronate aldose-ketose-isomerase, EC 5.3.1.12
   beta-D-Glucuronic acid ⇌ D-Fructuronate  (cytosol)
   Genes: KDHFCO_04510

3. D-Galacturonate aldose-ketose-isomerase, EC 5.3.1.12
   D-Galacturonate ⇌ D-Tagaturonate  (cytosol)
   Genes: KDHFCO_04510

4. D-Galacturonate aldose-ketose-isomerase, EC 5.3.1.12
   galacturonate ⇌ D-Tagaturonate  (cytosol)
   Genes: KDHFCO_04510

Subsystem: beta-D-glucuronide and D-glucuronate degradation